One subsystem of Streptococcus_pneumoniae_R6_SEED_model (yw595/SEED), a genome-scale metabolic model of Streptococcus pneumoniae R6: 4 reactions and 4 genes.

1. dTTP:alpha-D-glucose-1-phosphate thymidylyltransferase, EC 2.7.7.33
   Glucose-1-phosphate + TTP <=> PPi + dTDPglucose  (cytosol)
   Genes: peg.320

2. dTDPglucose 4,6-hydro-lyase, EC 4.2.1.46
   dTDPglucose => H2O + dTDP-4-oxo-6-deoxy-D-glucose  (cytosol)
   Genes: peg.322

3. dTDP-4-dehydro-6-deoxy-D-glucose 3,5-epimerase, EC 5.1.3.13
   dTDP-4-oxo-6-deoxy-D-glucose <=> dTDP-4-oxo-L-rhamnose  (cytosol)
   Genes: peg.321

4. dTDP-6-deoxy-L-mannose:NADP+ 4-oxidoreductase, EC 1.1.1.133
   NADP + dTDP-rhamnose <=> NADPH + H+ + dTDP-4-oxo-L-rhamnose  (cytosol)
   Genes: peg.323

Subsystem: dTDP-rhamnose synthesis